Organism: Bos taurus
Category: Metabolite Pathway / Metabolic
Propagated by homology from SMP0041250

Description
A triglyceride (TG, triacylglycerol, TAG, or triacylglyceride) is an ester derived from glycerol and three fatty acids. Triglycerides are the main constituents of body fat in humans and other animals, as well as vegetable fat. They are also present in the blood to enable the bidirectional transference of adipose fat and blood glucose from the liver, and are a major component of human skin oils (Wikipedia). De novo biosynthesis of triglycerides is also known as the phosphatidic acid pathway, and it is mainly associated with the liver and adipose tissue. All membrane-localized enzymes are coloured dark green in the image. First, dihydroxyacetone phosphate (or glycerone phosphate) from glycolysis is used by the cytosolic enzyme glycerol-3-phosphate dehydrogenase [NAD(+)] to synthesize sn-glycerol 3-phosphate. Second, the mitochondrial outer membrane enzyme glycerol-3-phosphate acyltransferase esterifies an acyl-group to the sn-1 position of sn-glycerol 3-phosphate to form 1-acyl-sn-glycerol 3-phosphate (lysophosphatidic acid or LPA). The next three steps are localized to the endoplasmic reticulum membrane. The enzyme 1-acyl-sn-glycerol-3-phosphate acyltransferase converts LPA into phosphatidic acid (1,2-diacyl-sn-glycerol 3-phosphate) by esterifying an acyl-group to the sn-2 position of the glycerol backbone. Next, magnesium-dependent phosphatidate phosphatase catalyzes the conversion of phosphatidic acid into diacylglycerol. Last, the enzyme diacylglycerol O-acyltransferase synthesizes triacylglycerol from diacylglycerol and a fatty acyl-CoA.

Proteins
Glycerol-3-phosphate dehydrogenase [NAD(+)], cytoplasmic (GPD1, Q5EA88); Dihydroxyacetone phosphate acyltransferase (GNPAT, A4IF87); Lipin 1 (LPIN1, E1BPE8); Diacylglycerol O-acyltransferase 1 (DGAT1, Q8MK44); 1-acyl-sn-glycerol-3-phosphate acyltransferase alpha (AGPAT1, Q95JH2)

Metabolites
Coenzyme A; DG(i-21:0/i-12:0/0:0); Dihydroxyacetone phosphate; Glycerol 3-phosphate; Hydrogen Ion; Isododecanoyl-CoA; Isoheneicosanoyl-CoA; Isotetradecanoyl-CoA; LPA(i-21:0/0:0); NAD; NADH; PA(i-21:0/i-12:0); Phosphate; TG(i-21:0/i-12:0/i-14:0); Water

Reactions and transport
1. NADH + Dihydroxyacetone phosphate + Hydrogen Ion => NAD + Glycerol 3-phosphate; enzyme: Glycerol-3-phosphate dehydrogenase [NAD(+)], cytoplasmic (GPD1)
2. Isoheneicosanoyl-CoA + Glycerol 3-phosphate => Coenzyme A + LPA(i-21:0/0:0); enzyme: Dihydroxyacetone phosphate acyltransferase (GNPAT)
3. Transport: LPA(i-21:0/0:0) [Mitochondrial Outer Membrane] => LPA(i-21:0/0:0) [Endoplasmic Reticulum Membrane]
4. Isododecanoyl-CoA + LPA(i-21:0/0:0) => Coenzyme A + PA(i-21:0/i-12:0); enzyme: 1-acyl-sn-glycerol-3-phosphate acyltransferase alpha (AGPAT1)
5. Water + PA(i-21:0/i-12:0) => DG(i-21:0/i-12:0/0:0) + Phosphate; enzyme: Lipin 1 (LPIN1)
6. DG(i-21:0/i-12:0/0:0) + Isotetradecanoyl-CoA => Coenzyme A + TG(i-21:0/i-12:0/i-14:0); enzyme: Diacylglycerol O-acyltransferase 1 (DGAT1)

Linked pathways
Glycolysis via Dihydroxyacetone phosphate

References
PMID 8944226, PMID 16305752, PMID 11860120, PMID 19393038, PMID 11827942, PMID 12077321

Pathway: De Novo Triacylglycerol Biosynthesis TG(i-21:0/i-12:0/i-14:0) (SMP0111423, PW112466)